Pathway: Flagellar assembly - Staphylococcus aureus 04-02981 (MRSA)
KEGG pathway suy02040
Organism: Staphylococcus aureus 04-02981 (MRSA) (Prokaryotes > Bacteria > Bacilli > Staphylococcus)
The steps and any description are KEGG's general ones. This genome's genes are matched to them by orthology.
Class: Cellular Processes > Cell motility

[Genes]
* SA2981_2351: Cysteine ABC transporter, substrate-binding protein [K02424]
* rpoD (SA2981_1519): RNA polymerase sigma factor RpoD [K03086]
